Pathway: Biosynthesis of various plant secondary metabolites - Alteromonas macleodii Balearic Sea AD45
KEGG pathway amb00999
Organism: Alteromonas macleodii Balearic Sea AD45 (Prokaryotes > Bacteria > other Gammaproteobacteria > Alteromonas)
Genes are placed on KEGG's reference pathway by orthology. The organism may not use every step.
Class: Metabolism > Biosynthesis of other secondary metabolites

Reactions:
* L-Methionine => S-Adenosyl-L-methionine. Orthophosphate + Diphosphate + S-Adenosyl-L-methionine <=> ATP + L-Methionine + H2O (R00177, EC 2.5.1.6). Catalysed by S-adenosylmethionine synthetase: AMBAS45_03960.
* cis-beta-D-Glucosyl-2-hydroxycinnamate => cis-2-Hydroxycinnamate. cis-beta-D-Glucosyl-2-hydroxycinnamate + H2O <=> cis-2-Hydroxycinnamate + D-Glucose (R04998, EC 3.2.1.21). Catalysed by beta-glucosidase: AMBAS45_18490; beta-glucosidase: AMBAS45_18500.
* 3-Dehydroshikimate => 3,5-Dehydroshikimate. 3-Dehydroshikimate + NADP+ <=> 3,5-Dehydroshikimate + NADPH + H+ (R12885, EC 1.1.1.25). Catalysed by shikimate dehydrogenase: aroE (AMBAS45_00160).

Compounds on the reference map, across all species:
S-Adenosyl-L-methionine; Acetyl-CoA; Oxaloacetate; L-Aspartate; L-Methionine; Phosphoenolpyruvate; L-Tryptophan; L-Phenylalanine; L-Tyrosine; Malonyl-CoA; Anthranilate; Agmatine; p-Coumaroyl-CoA; Chorismate; Prephenate; Caffeoyl-CoA; Geranylgeranyl diphosphate; Feruloyl-CoA; trans-Cinnamate; trans,trans-Farnesyl diphosphate; Indole; Shikimate; Coniferyl alcohol; Squalene; Bergaptol; Xanthotoxol; (S)-2,3-Epoxysqualene; 1-O-Galloyl-beta-D-glucose; 3-(2-Hydroxyphenyl)propanoate; Gallate; Scopolin; Bergapten; Scopoletin; trans-2-Hydroxycinnamate; Xanthotoxin; Isopimpinellin; Dihydrocoumarin; 3-Dehydroshikimate; 5-Hydroxyxanthotoxin; Indoleglycerol phosphate; p-Coumaroylagmatine; Pentagalloylglucose; DIMBOA-glucoside; trans-beta-D-Glucosyl-2-hydroxycinnamate; Nicotianamine; (+)-Pinoresinol; cis-2-Hydroxycinnamate; cis-beta-D-Glucosyl-2-hydroxycinnamate; Coumarin; Zeaxanthin; Dronabinol; Cannabidiol; Gramine; Hordatine A; Hordatine B; Crocetin; Crocin; beta-Amyrin; Echinocystic acid; Ginsenoside Rg1; Quillaic acid; Angelicin; Esculetin; Fraxetin; Marmesin; Psoralen; Scoparone; Umbelliferone; Deoxypodophyllotoxin; Dihydroanhydropodorhizol; Lariciresinol; Matairesinol; Cannabidiolic acid; Podophyllotoxin; 3-Hydroxyindolin-2-one; Indolin-2-one; 2'-Deoxymugineic acid; 3''-Deamino-3''-oxonicotianamine; Mugineic acid; 3-Epihydroxymugineic acid; 3-Epihydroxy-2'-deoxymugineic acid; HBOA; DIBOA; DIBOA-glucoside; Picrocrocin; Safranal; Oleanolic acid; trans-Crocetin (beta-D-glucosyl) (beta-D-gentibiosyl) ester; TRIBOA-glucoside; Isoscopoletin; Osthenol; Demethylsuberosin; Secoisolariciresinol; Feruloylagmatine; (+)-Columbianetin; Crocetin dialdehyde; (3S)-3-Hydroxycyclocitral; Dammarenediol-II; beta-D-Glucosyl crocetin; Bis(beta-D-glucosyl) crocetin; beta-D-Gentiobiosyl crocetin; Cannabigerolate; 3,5,7-Trioxododecanoyl-CoA; 2,4-Dihydroxy-6-pentylbenzoate; (-)-Lariciresinol; (-)-Pinoresinol; (+)-Secoisolariciresinol; Ginsenoside Rb1; Protopanaxadiol; Protopanaxatriol; Ginsenoside Rd; Ginsenoside Rg3; Ginsenoside F2; Ginsenoside F1; beta-Citraurin; Bursehernin; (-)-5'-Demethylyatein; Pluviatolide; 6-Hydroxyferuloyl-CoA; 3-(Aminomethyl)indole; (1H-Indol-3-yl)-N-methylmethanamine; Delta9-Tetrahydrocannabinolate; Sideretin; 2,4-Dihydroxycinnamoyl-CoA; Ginsenoside C-K; (20S)-Ginsenoside Rh2; Ginsenoside Rh1; Bergamottin; Epoxybergamottin; 6',7'-Dihydroxybergamottin; 3,5-Dehydroshikimate; 5,8-Dihydroxypsoralen; 8-Hydroxybergapten; 6,7,8-Trihydroxycoumarin; Quillaic acid 3-O-beta-D-glucuronide; Quillaic acid 3-O-beta-D-galactosyl-1,2-beta-D-glucuronide; Quillaic acid 3-O-beta-D-xylosyl-1,3-(beta-D-galactosyl-1,2)-beta-D-glucuronide; Quillaic acid 3-O-alpha-L-rhamnosyl-1,3-(beta-D-galactosyl-1,2)-beta-D-glucuronide; Quillaic acid 3-O-beta-D-xylosyl-1,3-(beta-D-galactosyl-1,2)-beta-D-glucuronide-28-O-beta-D-fucoside; Quillaic acid 3-O-alpha-L-rhamnosyl-1,3-(beta-D-galactosyl-1,2)-beta-D-glucuronide-28-O-beta-D-fucoside; Quillaic acid 3-O-beta-D-xylosyl-1,3-(beta-D-galactosyl-1,2)-beta-D-glucuronide-28-O-alpha-L-rhamnosyl-1,2-beta-D-fucoside; Quillaic acid 3-O-alpha-L-rhamnosyl-1,3-(beta-D-galactosyl-1,2)-beta-D-glucuronide-28-O-alpha-L-rhamnosyl-1,2-beta-D-fucoside; Quillaic acid 3-O-beta-D-xylosyl-1,3-(beta-D-galactosyl-1,2)-beta-D-glucuronide-28-O-beta-D-xylosyl-1,4-alpha-L-rhamnosyl-1,2-beta-D-fucoside; Quillaic acid 3-O-alpha-L-rhamnosyl-1,3-(beta-D-galactosyl-1,2)-beta-D-glucuronide-28-O-beta-D-xylosyl-1,4-alpha-L-rhamnosyl-1,2-beta-D-fucoside; Quillaic acid 3-O-beta-D-xylosyl-1,3-(beta-D-galactosyl-1,2)-beta-D-glucuronide-28-O-beta-D-xylosyl-1,3-beta-D-xylosyl-1,4-alpha-L-rhamnosyl-1,2-beta-D-fucoside; Quillaic acid 3-O-alpha-L-rhamnosyl-1,3-(beta-D-galactosyl-1,2)-beta-D-glucuronide-28-O-beta-D-xylosyl-1,3-beta-D-xylosyl-1,4-alpha-L-rhamnosyl-1,2-beta-D-fucoside; Quillaic acid 3-O-beta-D-xylosyl-1,3-(beta-D-galactosyl-1,2)-beta-D-glucuronide-28-O-beta-D-apiosyl-1,3-beta-D-xylosyl-1,4-alpha-L-rhamnosyl-1,2-beta-D-fucoside; Quillaic acid 3-O-alpha-L-rhamnosyl-1,3-(beta-D-galactosyl-1,2)-beta-D-glucuronide-28-O-beta-D-apiosyl-1,3-beta-D-xylosyl-1,4-alpha-L-rhamnosyl-1,2-beta-D-fucoside; Quillaic acid 3-O-beta-D-xylosyl-1,3-(beta-D-galactosyl-1,2)-beta-D-glucuronide 28-O-beta-D-apiosyl-1,3-beta-D-xylosyl-1,4-(beta-D-glucosyl-1,3)-alpha-L-rhamnosyl-1,2-(alpha-L-rhamnosyl-1,3)-4-O-acetyl-beta-D-fucoside

Related pathways:
* Glycolysis / Gluconeogenesis; Citrate cycle (TCA cycle); Cysteine and methionine metabolism; Phenylalanine, tyrosine and tryptophan biosynthesis; Terpenoid backbone biosynthesis
